One subsystem of Model Exported from COBRA Toolbox (emilpaulitz/PCM), a genome-scale metabolic model of an organism or community that the file does not name: 4 reactions and 7 genes.

1. alpha-D-Glucose 6-phosphate ketol-isomerase, EC 5.3.1.9
   alpha-D-Glucose 6-phosphate <=> D-Fructose 6-phosphate  (chloroplast)
   Genes: ATSah_0_4G32830
   Rhea 11816, 11817; KEGG R02740; MetaNetX MNXR197739

2. Phosphoglucomutase, EC 5.4.2.2
   beta-D-glucose 6-phosphate <=> Glucose 1-phosphate  (chloroplast)
   Genes: ATSah_0_5G50160
   KEGG R08639; MetaNetX MNXR145962

3. alpha-D-glucose 1,6-phosphomutase, EC 5.4.2.2
   2 H+, proton + Glucose 1-phosphate <=> D-Glucose 6-phosphate  (chloroplast)
   Genes: ATSah_0_5G50160
   KEGG R08639; MetaNetX MNXR145962

4. G1P adenylyltransferase, EC 2.7.7.27
   Adenosine 5-triphosphate + H+, proton + Glucose 1-phosphate => Diphosphate, Pyrophosphate + ADP-Glucose  (chloroplast)
   Genes: (ATSah_0_1G14480 and ATSah_0_2G22800) or (ATSah_0_1G14480 and ATSah_0_5G26720) or (ATSah_0_2G22800 and ATSah_0_5G46910) or (ATSah_0_5G26720 and ATSah_0_5G46910) or (ATSah_0_1G14480 and At1g27680) or (ATSah_0_5G46910 and At1g27680)
   Rhea 12120, 12121; KEGG R00948; MetaNetX MNXR145051

Genes: ATSah_0_4G32830, ATSah_0_5G50160, ATSah_0_1G14480, ATSah_0_2G22800, ATSah_0_5G26720, ATSah_0_5G46910, At1g27680

Subsystem: MetaCyc:starch biosynthesis